One subsystem of AGORA2 Haemophilus haemolyticus M19501, a genome-scale metabolic model of Haemophilus haemolyticus M19501, version 2.01: 3 reactions and 2 genes.
Reactions are grouped by the subsystem they have in other AGORA2 strains.

1. L-Glutamate 5-Semialdehyde Dehydratase (Spontaneous)
   L-Glutamate 5-semialdehyde -> 1-Pyrroline-5-carboxylate + H2O + H+  (cytoplasm)

2. ornithine carbamoyltransferase, EC 2.1.3.3
   Carbamoyl phosphate + Ornithine <-> L-citrulline + H+ + phosphate  (cytoplasm)
   Genes: g.23309.CDS.1023

3. Ornithine Decarboxylase, EC 4.1.1.17
   H+ + Ornithine -> CO2 + Putrescine  (cytoplasm)
   Genes: g.23309.CDS.540

Subsystem: Urea cycle